Ubiquinone and other terpenoid-quinone biosynthesis in Acinetobacter baumannii Ab33333
Subsystem of AGORA2 Acinetobacter baumannii Ab33333, a genome-scale metabolic model of Acinetobacter baumannii Ab33333, version 2.01. It holds 20 reactions and 8 genes.

1. oxidoreductase (2OMMBOX), EC 1.14.13.-
   2-Octaprenyl-3-methyl-6-methoxy-1,4-benzoquinone + Nicotinamide adenine dinucleotide phosphate - reduced + O2 => Water + Nicotinamide adenine dinucleotide phosphate + 2-Octaprenyl-3-methyl-5-hydroxy-6-methoxy-1,4-benzoquinone  (cytosol)
   Genes: 1168590.3.2525_16.peg
   MetaNetX MNXR60025

2. 3-demethylubiquinone-9 3-o-methyltransferase (DMQMT2), EC 2.1.1.64
   S-Adenosyl-L-methionine + 2-Octaprenyl-3-methyl-5-hydroxy-6-methoxy-1,4-benzoquinone <=> S-Adenosyl-L-homocysteine + Ubiquinone-8  (cytosol)
   Genes: 1168590.3.3524_11.peg or 1168590.3.3524_11.peg
   MetaNetX MNXR85363

3. S-adenosylmethione:2-demthylmenaquinone methyltransferase (menaquinone 8) (AMMQT8r)
   2-Demethylmenaquinone 8 + S-Adenosyl-L-methionine <=> S-Adenosyl-L-homocysteine + proton + Menaquinone 8  (cytosol)
   Genes: 1168590.3.3235.peg
   MetaNetX MNXR68360

4. Chorismate pyruvate lyase (CHRPL), EC 4.1.3.40
   chorismate => 4-hydroxybenzoate + Pyruvate  (cytosol)
   Genes: 1168590.3.1141_1.peg
   MetaNetX MNXR1161

5. Hydroxybenzoate octaprenyltransferase (HBZOPT), EC 2.5.1.39
   4-hydroxybenzoate + all-trans-Octaprenyl diphosphate => 3-Octaprenyl-4-hydroxybenzoate + Diphosphate  (cytosol)
   Genes: 1168590.3.1142_4.peg
   MetaNetX MNXR55621

6. Octaprenyl-hydroxybenzoate decarboxylase (OPHBDC), EC 4.1.1.-
   3-Octaprenyl-4-hydroxybenzoate + proton => 2-Octaprenylphenol + Carbon dioxide  (cytosol)
   Genes: 1168590.3.3232_7.peg
   MetaNetX MNXR3978

7. 2-Octaprenylphenol hydroxylase (anaerobic) (OPHHX3)
   2-Octaprenylphenol + 2 ATP + 3 Water + Nicotinamide adenine dinucleotide => 2-Octaprenyl-6-hydroxyphenol + 2 ADP + 3 proton + Nicotinamide adenine dinucleotide - reduced + 2 hydrogenphosphate  (cytosol)
   MetaNetX MNXR3981

8. 2-octaprenyl-6-hydroxyphenol methylase (OHPHM), EC 2.1.1.222, 2.1.1.64
   2-Octaprenyl-6-hydroxyphenol + S-Adenosyl-L-methionine => 2-Octaprenyl-6-methoxyphenol + S-Adenosyl-L-homocysteine + proton  (cytosol)
   Genes: 1168590.3.3524_11.peg or 1168590.3.3524_11.peg
   MetaNetX MNXR3953

9. 2-octaprenyl-6-methoxyphenol hydroxylase (2OMPHH), EC 1.14.13.-
   2-Octaprenyl-6-methoxyphenol + O2 => 2-Octaprenyl-6-methoxy-1,4-benzoquinone + Water  (cytosol)
   Genes: 1168590.3.2526.peg
   MetaNetX MNXR80794

10. 2-octaprenyl-6-methoxyphenol hydroxylase (anaerobic) (OMPHHX3), EC 1.14.13.-
   2-Octaprenyl-6-methoxyphenol + 2 ATP + 3 Water + Nicotinamide adenine dinucleotide => 2-Octaprenyl-6-methoxy-1,4-benzoquinol + 2 ADP + 3 proton + Nicotinamide adenine dinucleotide - reduced + 2 hydrogenphosphate  (cytosol)

11. 2-Octaprenyl-6-methoxy-benzoquinol methylase (OMBZLM), EC 2.1.1.201
   2-Octaprenyl-6-methoxy-1,4-benzoquinol + S-Adenosyl-L-methionine => 2-Octaprenyl-3-methyl-6-methoxy- 1,4-benzoquinol + S-Adenosyl-L-homocysteine + proton  (cytosol)
   MetaNetX MNXR69584

12. 2-Octaprenyl-3-methyl-6-methoxy-1,4-benzoquinol hydroxylase (anaerobic) (OMMBLHX3), EC 1.14.13.-
   2-Octaprenyl-3-methyl-6-methoxy- 1,4-benzoquinol + 2 ATP + 3 Water + Nicotinamide adenine dinucleotide => 2-Octaprenyl-3-methyl-5-hydroxy-6-methoxy-1,4-benzoquinol + 2 ADP + 3 proton + Nicotinamide adenine dinucleotide - reduced + 2 hydrogenphosphate  (cytosol)
   MetaNetX MNXR69587

13. 3-Dimethylubiquinonol 3-methyltransferase (DMQMT), EC 2.1.1.64
   2-Octaprenyl-3-methyl-5-hydroxy-6-methoxy-1,4-benzoquinol + S-Adenosyl-L-methionine => S-Adenosyl-L-homocysteine + proton + Ubiquinol-8  (cytosol)
   MetaNetX MNXR1632

14. 2 succinyl 6 hydroxy 2 4 cyclohexadiene 1 carboxylate synthase (2S6HCC), EC 4.2.99.20, 2.2.1.9
   2-Oxoglutarate + proton + Isochorismate <=> 2-Succinyl-6-hydroxy-2,4-cyclohexadiene-1-carboxylate + Carbon dioxide + Pyruvate  (cytosol)
   MetaNetX MNXR27537

15. O-succinylbenzoate-CoA synthase (SUCBZS), EC 4.2.1.-
   2-Succinyl-6-hydroxy-2,4-cyclohexadiene-1-carboxylate => Water + o-Succinylbenzoate  (cytosol)
   MetaNetX MNXR4945

16. o-succinylbenzoate-CoA ligase (SUCBZL), EC 6.2.1.26
   ATP + Coenzyme A + o-Succinylbenzoate => AMP + Diphosphate + O-Succinylbenzoyl-CoA  (cytosol)
   MetaNetX MNXR4944

17. naphthoate synthase (NPHS), EC 4.1.3.36
   O-Succinylbenzoyl-CoA => Coenzyme A + 1,4-Dihydroxy-2-naphthoate  (cytosol)
   MetaNetX MNXR3857

18. 1,4-dihydroxy-2-naphthoate octaprenyltransferase (DHNAOT4), EC 2.5.1.74
   1,4-Dihydroxy-2-naphthoate + proton + all-trans-Octaprenyl diphosphate => 2-Demethylmenaquinol 8 + Carbon dioxide + Diphosphate  (cytosol)
   MetaNetX MNXR55224

19. S-adenosylmethione:2-demthylmenaquinole methyltransferase (menaquinone 8) (AMMQLT8), EC 2.1.1.163
   2-Demethylmenaquinol 8 + S-Adenosyl-L-methionine => S-Adenosyl-L-homocysteine + proton + Menaquinol 8  (cytosol)
   MetaNetX MNXR710

20. isochorismate synthase (ICHORS), EC 5.4.99.6
   chorismate <=> Isochorismate  (cytosol)
   Genes: W9K_RS09605
   MetaNetX MNXR3070

Genes: 1168590.3.2525_16.peg, 1168590.3.2526.peg, 1168590.3.3235.peg, 1168590.3.1141_1.peg, 1168590.3.3524_11.peg, 1168590.3.1142_4.peg, W9K_RS09605, 1168590.3.3232_7.peg